D-Glutamine and D-glutamate metabolism in Comamonas kerstersii
Subsystem of 225992.5 (emmamglass/ProbioticsAndWomensHealth), a genome-scale metabolic model of Comamonas kerstersii. It holds 4 reactions and 6 genes.
The model file names no subsystems; reactions are grouped by the subsystem or pathway that their identifiers have in BiGG, VMH, KEGG or MetaCyc, so a group may be only a fragment of its pathway.
Identifiers like cke:B5M06_02355 are KEGG genes, often of other species, which seem to stand in for this genome's matching genes.

reaction | equation | compartment | EC | gene rule | PMID
UDP-N-acetylmuramate:L-alanine ligase (ADP-forming) | UDP-MurNAc + ATP + L-Alanine → ADP + Phosphate + H+ + UDP-N-acetylmuramoyl-L-alanine | cytosol | 6.3.2.8 | cke:B5M06_02355 or cbol:CGC65_04520 | -
UDP-N-acetylmuramoyl-L-alanine:D-glutamate ligase(ADP-forming) | UDP-N-acetylmuramoyl-L-alanine + D-Glutamate + ATP → UDP-N-acetylmuramoyl-L-alanyl-D-glutamate + ADP + Phosphate + H+ | cytosol | 6.3.2.9 | cke:B5M06_02370 | -
D-Glutamine amidohydrolase | D-Glutamine + H2O → NH3 + D-Glutamate | cytosol | 3.5.1.2, 3.5.1.35, 3.5.1.38 | cke:B5M06_07135 or hht:F506_08165 | -
Glutamate Racemase | L-Glutamate ⇌ D-Glutamate | cytosol | 5.1.1.3 | cke:B5M06_00040 | -

Genes: cke:B5M06_02370, cke:B5M06_02355, cbol:CGC65_04520, cke:B5M06_07135, hht:F506_08165, cke:B5M06_00040